Fatty acid biosynthesis - Azoarcus sp. CIB
KEGG pathway azi00061
Organism: Azoarcus sp. CIB (Prokaryotes > Bacteria > Betaproteobacteria > Azoarcus)
Projected from a reference pathway through KEGG orthologs, so not all of it need apply to this organism.
Class: Metabolism > Lipid metabolism

[Fatty acid biosynthesis, elongation (module M00083, complete in this genome)]
(1) Acetyl-[acyl-carrier protein] + Malonyl-[acyl-carrier protein] => Acetoacetyl-[acp]. Acetyl-[acyl-carrier protein] + Malonyl-[acyl-carrier protein] <=> Acetoacetyl-[acp] + CO2 + Acyl-carrier protein (R04355, EC 2.3.1.179, 2.3.1.41). Catalysed by 3-oxoacyl-[acyl-carrier-protein] synthase I: AzCIB_1910; 3-oxoacyl-[acyl-carrier-protein] synthase II: AzCIB_1763, AzCIB_2799.
(2) Acetoacetyl-[acp] <=> (3R)-3-Hydroxybutanoyl-[acyl-carrier protein]. (3R)-3-Hydroxybutanoyl-[acyl-carrier protein] + NADP+ <=> Acetoacetyl-[acp] + NADPH + H+ (R04533, EC 1.1.1.100). Catalysed by 3-oxoacyl-[acyl-carrier protein] reductase: AzCIB_1913, AzCIB_1615, AzCIB_1477, AzCIB_2310, AzCIB_2801, AzCIB_2415, AzCIB_2510, AzCIB_2466, AzCIB_2541.
(3) (3R)-3-Hydroxybutanoyl-[acyl-carrier protein] <=> But-2-enoyl-[acyl-carrier protein]. (3R)-3-Hydroxybutanoyl-[acyl-carrier protein] <=> But-2-enoyl-[acyl-carrier protein] + H2O (R04428, EC 4.2.1.59). Catalysed by 3-hydroxyacyl-[acyl-carrier-protein] dehydratase: AzCIB_2214, AzCIB_1902.
(4) But-2-enoyl-[acyl-carrier protein] <=> Butyryl-[acp]. Butyryl-[acp] + NAD+ <=> But-2-enoyl-[acyl-carrier protein] + NADH + H+ (R04429, EC 1.3.1.9). Catalysed by enoyl-[acyl-carrier protein] reductase I: AzCIB_1559, AzCIB_1831. Alternatively: Butyryl-[acp] + NADP+ <=> But-2-enoyl-[acyl-carrier protein] + NADPH + H+ (R04430, EC 1.3.1.10). Catalysed by enoyl-[acyl-carrier protein] reductase I: AzCIB_1559, AzCIB_1831.
(5) Butyryl-[acp] + Malonyl-[acyl-carrier protein] => 3-Oxohexanoyl-[acp]. Butyryl-[acp] + Malonyl-[acyl-carrier protein] <=> 3-Oxohexanoyl-[acp] + CO2 + Acyl-carrier protein (R04952, EC 2.3.1.179, 2.3.1.41). Catalysed by 3-oxoacyl-[acyl-carrier-protein] synthase I: AzCIB_1910; 3-oxoacyl-[acyl-carrier-protein] synthase II: AzCIB_1763, AzCIB_2799.
(6) 3-Oxohexanoyl-[acp] <=> (3R)-3-Hydroxyhexanoyl-[acyl-carrier protein]. (3R)-3-Hydroxyhexanoyl-[acyl-carrier protein] + NADP+ <=> 3-Oxohexanoyl-[acp] + NADPH + H+ (R04953, EC 1.1.1.100). Catalysed by 3-oxoacyl-[acyl-carrier protein] reductase: AzCIB_1913, AzCIB_1615, AzCIB_1477, AzCIB_2310, AzCIB_2801, AzCIB_2415, AzCIB_2510, AzCIB_2466, AzCIB_2541.
(7) (3R)-3-Hydroxyhexanoyl-[acyl-carrier protein] <=> trans-Hex-2-enoyl-[acp]. (3R)-3-Hydroxyhexanoyl-[acyl-carrier protein] <=> trans-Hex-2-enoyl-[acp] + H2O (R04954, EC 4.2.1.59). Catalysed by 3-hydroxyacyl-[acyl-carrier-protein] dehydratase: AzCIB_2214, AzCIB_1902.
(8) trans-Hex-2-enoyl-[acp] <=> Hexanoyl-[acp]. Hexanoyl-[acp] + NAD+ <=> trans-Hex-2-enoyl-[acp] + NADH + H+ (R04955, EC 1.3.1.9). Catalysed by enoyl-[acyl-carrier protein] reductase I: AzCIB_1559, AzCIB_1831. Alternatively: Hexanoyl-[acp] + NADP+ <=> trans-Hex-2-enoyl-[acp] + NADPH + H+ (R04956, EC 1.3.1.10). Catalysed by enoyl-[acyl-carrier protein] reductase I: AzCIB_1559, AzCIB_1831.
(9) Hexanoyl-[acp] + Malonyl-[acyl-carrier protein] => 3-Oxooctanoyl-[acp]. Hexanoyl-[acp] + Malonyl-[acyl-carrier protein] <=> 3-Oxooctanoyl-[acp] + CO2 + Acyl-carrier protein (R04957, EC 2.3.1.179, 2.3.1.41). Catalysed by 3-oxoacyl-[acyl-carrier-protein] synthase I: AzCIB_1910; 3-oxoacyl-[acyl-carrier-protein] synthase II: AzCIB_1763, AzCIB_2799.
(10) 3-Oxooctanoyl-[acp] <=> (3R)-3-Hydroxyoctanoyl-[acyl-carrier protein]. (3R)-3-Hydroxyoctanoyl-[acyl-carrier protein] + NADP+ <=> 3-Oxooctanoyl-[acp] + NADPH + H+ (R04536, EC 1.1.1.100). Catalysed by 3-oxoacyl-[acyl-carrier protein] reductase: AzCIB_1913, AzCIB_1615, AzCIB_1477, AzCIB_2310, AzCIB_2801, AzCIB_2415, AzCIB_2510, AzCIB_2466, AzCIB_2541.
(11) (3R)-3-Hydroxyoctanoyl-[acyl-carrier protein] <=> trans-Oct-2-enoyl-[acp]. (3R)-3-Hydroxyoctanoyl-[acyl-carrier protein] <=> trans-Oct-2-enoyl-[acp] + H2O (R04537, EC 4.2.1.59). Catalysed by 3-hydroxyacyl-[acyl-carrier-protein] dehydratase: AzCIB_2214, AzCIB_1902.
(12) trans-Oct-2-enoyl-[acp] <=> Octanoyl-[acp]. Octanoyl-[acp] + NAD+ <=> trans-Oct-2-enoyl-[acp] + NADH + H+ (R04958, EC 1.3.1.9). Catalysed by enoyl-[acyl-carrier protein] reductase I: AzCIB_1559, AzCIB_1831. Alternatively: Octanoyl-[acp] + NADP+ <=> trans-Oct-2-enoyl-[acp] + NADPH + H+ (R04959, EC 1.3.1.10). Catalysed by enoyl-[acyl-carrier protein] reductase I: AzCIB_1559, AzCIB_1831.
(13) Octanoyl-[acp] + Malonyl-[acyl-carrier protein] => 3-Oxodecanoyl-[acp]. Octanoyl-[acp] + Malonyl-[acyl-carrier protein] <=> 3-Oxodecanoyl-[acp] + CO2 + Acyl-carrier protein (R04960, EC 2.3.1.179, 2.3.1.41). Catalysed by 3-oxoacyl-[acyl-carrier-protein] synthase I: AzCIB_1910; 3-oxoacyl-[acyl-carrier-protein] synthase II: AzCIB_1763, AzCIB_2799.
(14) 3-Oxodecanoyl-[acp] <=> (3R)-3-Hydroxydecanoyl-[acyl-carrier protein]. (3R)-3-Hydroxydecanoyl-[acyl-carrier protein] + NADP+ <=> 3-Oxodecanoyl-[acp] + NADPH (R04534, EC 1.1.1.100). Catalysed by 3-oxoacyl-[acyl-carrier protein] reductase: AzCIB_1913, AzCIB_1615, AzCIB_1477, AzCIB_2310, AzCIB_2801, AzCIB_2415, AzCIB_2510, AzCIB_2466, AzCIB_2541.
(15) (3R)-3-Hydroxydecanoyl-[acyl-carrier protein] <=> trans-Dec-2-enoyl-[acp]. (3R)-3-Hydroxydecanoyl-[acyl-carrier protein] <=> trans-Dec-2-enoyl-[acp] + H2O (R04535, EC 4.2.1.59). Catalysed by 3-hydroxyacyl-[acyl-carrier-protein] dehydratase: AzCIB_2214, AzCIB_1902.
(16) trans-Dec-2-enoyl-[acp] <=> Decanoyl-[acp]. Decanoyl-[acp] + NAD+ <=> trans-Dec-2-enoyl-[acp] + NADH + H+ (R04961, EC 1.3.1.9). Catalysed by enoyl-[acyl-carrier protein] reductase I: AzCIB_1559, AzCIB_1831. Alternatively: Decanoyl-[acp] + NADP+ <=> trans-Dec-2-enoyl-[acp] + NADPH + H+ (R04962, EC 1.3.1.10). Catalysed by enoyl-[acyl-carrier protein] reductase I: AzCIB_1559, AzCIB_1831.
(17) Decanoyl-[acp] + Malonyl-[acyl-carrier protein] => 3-Oxododecanoyl-[acp]. Decanoyl-[acp] + Malonyl-[acyl-carrier protein] <=> 3-Oxododecanoyl-[acp] + CO2 + Acyl-carrier protein (R04963, EC 2.3.1.179, 2.3.1.41). Catalysed by 3-oxoacyl-[acyl-carrier-protein] synthase I: AzCIB_1910; 3-oxoacyl-[acyl-carrier-protein] synthase II: AzCIB_1763, AzCIB_2799.
(18) 3-Oxododecanoyl-[acp] <=> (3R)-3-Hydroxydodecanoyl-[acyl-carrier protein]. (3R)-3-Hydroxydodecanoyl-[acyl-carrier protein] + NADP+ <=> 3-Oxododecanoyl-[acp] + NADPH + H+ (R04964, EC 1.1.1.100). Catalysed by 3-oxoacyl-[acyl-carrier protein] reductase: AzCIB_1913, AzCIB_1615, AzCIB_1477, AzCIB_2310, AzCIB_2801, AzCIB_2415, AzCIB_2510, AzCIB_2466, AzCIB_2541.
(19) (3R)-3-Hydroxydodecanoyl-[acyl-carrier protein] <=> trans-Dodec-2-enoyl-[acp]. (3R)-3-Hydroxydodecanoyl-[acyl-carrier protein] <=> trans-Dodec-2-enoyl-[acp] + H2O (R04965, EC 4.2.1.59). Catalysed by 3-hydroxyacyl-[acyl-carrier-protein] dehydratase: AzCIB_2214, AzCIB_1902.
(20) trans-Dodec-2-enoyl-[acp] <=> Dodecanoyl-[acyl-carrier protein]. Dodecanoyl-[acyl-carrier protein] + NAD+ <=> trans-Dodec-2-enoyl-[acp] + NADH + H+ (R04724, EC 1.3.1.9). Catalysed by enoyl-[acyl-carrier protein] reductase I: AzCIB_1559, AzCIB_1831. Alternatively: Dodecanoyl-[acyl-carrier protein] + NADP+ <=> trans-Dodec-2-enoyl-[acp] + NADPH + H+ (R04725, EC 1.3.1.10). Catalysed by enoyl-[acyl-carrier protein] reductase I: AzCIB_1559, AzCIB_1831.
(21) Dodecanoyl-[acyl-carrier protein] + Malonyl-[acyl-carrier protein] => 3-Oxotetradecanoyl-[acp]. Dodecanoyl-[acyl-carrier protein] + Malonyl-[acyl-carrier protein] <=> 3-Oxotetradecanoyl-[acp] + CO2 + Acyl-carrier protein (R04726, EC 2.3.1.179, 2.3.1.41). Catalysed by 3-oxoacyl-[acyl-carrier-protein] synthase I: AzCIB_1910; 3-oxoacyl-[acyl-carrier-protein] synthase II: AzCIB_1763, AzCIB_2799.
(22) 3-Oxotetradecanoyl-[acp] <=> (3R)-3-Hydroxytetradecanoyl-[acyl-carrier protein]. (3R)-3-Hydroxytetradecanoyl-[acyl-carrier protein] + NADP+ <=> 3-Oxotetradecanoyl-[acp] + NADPH + H+ (R04566, EC 1.1.1.100). Catalysed by 3-oxoacyl-[acyl-carrier protein] reductase: AzCIB_1913, AzCIB_1615, AzCIB_1477, AzCIB_2310, AzCIB_2801, AzCIB_2415, AzCIB_2510, AzCIB_2466, AzCIB_2541.
(23) (3R)-3-Hydroxytetradecanoyl-[acyl-carrier protein] <=> trans-Tetradec-2-enoyl-[acp]. (3R)-3-Hydroxytetradecanoyl-[acyl-carrier protein] <=> trans-Tetradec-2-enoyl-[acp] + H2O (R04568, EC 4.2.1.59). Catalysed by 3-hydroxyacyl-[acyl-carrier-protein] dehydratase: AzCIB_2214, AzCIB_1902.
(24) trans-Tetradec-2-enoyl-[acp] <=> Tetradecanoyl-[acp]. Tetradecanoyl-[acp] + NAD+ <=> trans-Tetradec-2-enoyl-[acp] + NADH + H+ (R04966, EC 1.3.1.9). Catalysed by enoyl-[acyl-carrier protein] reductase I: AzCIB_1559, AzCIB_1831. Alternatively: Tetradecanoyl-[acp] + NADP+ <=> trans-Tetradec-2-enoyl-[acp] + NADPH + H+ (R04967, EC 1.3.1.10). Catalysed by enoyl-[acyl-carrier protein] reductase I: AzCIB_1559, AzCIB_1831.
(25) Tetradecanoyl-[acp] + Malonyl-[acyl-carrier protein] => 3-Oxohexadecanoyl-[acp]. Tetradecanoyl-[acp] + Malonyl-[acyl-carrier protein] <=> 3-Oxohexadecanoyl-[acp] + CO2 + Acyl-carrier protein (R04968, EC 2.3.1.179, 2.3.1.41). Catalysed by 3-oxoacyl-[acyl-carrier-protein] synthase I: AzCIB_1910; 3-oxoacyl-[acyl-carrier-protein] synthase II: AzCIB_1763, AzCIB_2799.
(26) 3-Oxohexadecanoyl-[acp] <=> (3R)-3-Hydroxypalmitoyl-[acyl-carrier protein]. (3R)-3-Hydroxypalmitoyl-[acyl-carrier protein] + NADP+ <=> 3-Oxohexadecanoyl-[acp] + NADPH + H+ (R04543, EC 1.1.1.100). Catalysed by 3-oxoacyl-[acyl-carrier protein] reductase: AzCIB_1913, AzCIB_1615, AzCIB_1477, AzCIB_2310, AzCIB_2801, AzCIB_2415, AzCIB_2510, AzCIB_2466, AzCIB_2541.
(27) (3R)-3-Hydroxypalmitoyl-[acyl-carrier protein] <=> trans-Hexadec-2-enoyl-[acp]. (3R)-3-Hydroxypalmitoyl-[acyl-carrier protein] <=> trans-Hexadec-2-enoyl-[acp] + H2O (R04544, EC 4.2.1.59). Catalysed by 3-hydroxyacyl-[acyl-carrier-protein] dehydratase: AzCIB_2214, AzCIB_1902.
(28) trans-Hexadec-2-enoyl-[acp] <=> Hexadecanoyl-[acp]. Hexadecanoyl-[acp] + NAD+ <=> trans-Hexadec-2-enoyl-[acp] + NADH + H+ (R04969, EC 1.3.1.9). Catalysed by enoyl-[acyl-carrier protein] reductase I: AzCIB_1559, AzCIB_1831. Alternatively: Hexadecanoyl-[acp] + NADP+ <=> trans-Hexadec-2-enoyl-[acp] + NADPH + H+ (R04970, EC 1.3.1.10). Catalysed by enoyl-[acyl-carrier protein] reductase I: AzCIB_1559, AzCIB_1831.

[Fatty acid biosynthesis, initiation (module M00082, complete in this genome)]
(1) Acetyl-CoA <=> Malonyl-CoA. ATP + Acetyl-CoA + HCO3- <=> ADP + Orthophosphate + Malonyl-CoA (R00742, EC 6.4.1.2). Catalysed by acetyl-CoA carboxylase, biotin carboxylase subunit: AzCIB_3809; acetyl-CoA carboxylase carboxyl transferase subunit alpha: AzCIB_3759; acetyl-CoA carboxylase carboxyl transferase subunit beta: AzCIB_3034; acetyl-CoA carboxylase biotin carboxyl carrier protein: AzCIB_3808.
(2) Malonyl-CoA => Malonyl-[acyl-carrier protein]. Malonyl-CoA + Acyl-carrier protein <=> CoA + Malonyl-[acyl-carrier protein] (R01626, EC 2.3.1.39). Catalysed by [acyl-carrier-protein] S-malonyltransferase: AzCIB_2802.
(3) From the substrate of step 1: Acetyl-CoA => Acetyl-[acyl-carrier protein]. Reaction R01624. No gene is listed for this step.
(4) Acetyl-[acyl-carrier protein] + Malonyl-[acyl-carrier protein] => Acetoacetyl-[acp]. Reaction R04355 (AzCIB_1910, AzCIB_1763, AzCIB_2799), as in step 1 of module M00083.
  Alternative to steps 3-4: Acetyl-CoA + Malonyl-[acyl-carrier protein] => Acetoacetyl-[acp]. Acetyl-CoA + Malonyl-[acyl-carrier protein] <=> Acetoacetyl-[acp] + CoA + CO2 (R10707, EC 2.3.1.180). Catalysed by 3-oxoacyl-[acyl-carrier-protein] synthase III: AzCIB_2803.

[Further reactions]
  Hexadecanoic acid => Palmitoyl-CoA. ATP + Hexadecanoic acid + CoA <=> AMP + Palmitoyl-CoA + Diphosphate (R01280, EC 6.2.1.3). Catalysed by long-chain-fatty-acid---CoA ligase: AzCIB_4070, AzCIB_3050, AzCIB_1491.
  Acyl-[acyl-carrier protein] + Malonyl-[acyl-carrier protein] => 3-Oxoacyl-[acyl-carrier protein]. Acyl-[acyl-carrier protein] + Malonyl-[acyl-carrier protein] <=> 3-Oxoacyl-[acyl-carrier protein] + CO2 + Acyl-carrier protein (R02768, EC 2.3.1.179, 2.3.1.41). Catalysed by 3-oxoacyl-[acyl-carrier-protein] synthase I: AzCIB_1910; 3-oxoacyl-[acyl-carrier-protein] synthase II: AzCIB_1763, AzCIB_2799.
  3-Oxoacyl-[acyl-carrier protein] <=> (3R)-3-Hydroxyacyl-[acyl-carrier protein]. (3R)-3-Hydroxyacyl-[acyl-carrier protein] + NADP+ <=> 3-Oxoacyl-[acyl-carrier protein] + NADPH + H+ (R02767, EC 1.1.1.100). Catalysed by 3-oxoacyl-[acyl-carrier protein] reductase: AzCIB_1913, AzCIB_1615, AzCIB_1477, AzCIB_2310, AzCIB_2801, AzCIB_2415, AzCIB_2510, AzCIB_2466, AzCIB_2541.
  (3R)-3-Hydroxyacyl-[acyl-carrier protein] <=> trans-2,3-Dehydroacyl-[acyl-carrier protein]. (3R)-3-Hydroxyacyl-[acyl-carrier protein] <=> trans-2,3-Dehydroacyl-[acyl-carrier protein] + H2O (R10208, EC 4.2.1.59). Catalysed by 3-hydroxyacyl-[acyl-carrier-protein] dehydratase: AzCIB_2214, AzCIB_1902.
  trans-2,3-Dehydroacyl-[acyl-carrier protein] <=> Acyl-[acyl-carrier protein]. Acyl-[acyl-carrier protein] + NAD+ <=> trans-2,3-Dehydroacyl-[acyl-carrier protein] + NADH + H+ (R01403, EC 1.3.1.9). Catalysed by enoyl-[acyl-carrier protein] reductase I: AzCIB_1559, AzCIB_1831.
  trans-2,3-Dehydroacyl-[acyl-carrier protein] <=> Acyl-[acyl-carrier protein]. Acyl-[acyl-carrier protein] + NADP+ <=> trans-2,3-Dehydroacyl-[acyl-carrier protein] + NADPH + H+ (R01404, EC 1.3.1.10). Catalysed by enoyl-[acyl-carrier protein] reductase I: AzCIB_1559, AzCIB_1831.
  Hexadecanoyl-[acp] + Malonyl-[acyl-carrier protein] => 3-Oxostearoyl-[acp]. Hexadecanoyl-[acp] + Malonyl-[acyl-carrier protein] <=> 3-Oxostearoyl-[acp] + Acyl-carrier protein + CO2 (R07762, EC 2.3.1.179, 2.3.1.41). Catalysed by 3-oxoacyl-[acyl-carrier-protein] synthase I: AzCIB_1910; 3-oxoacyl-[acyl-carrier-protein] synthase II: AzCIB_1763, AzCIB_2799.
  3-Oxostearoyl-[acp] <=> (3R)-3-Hydroxyoctadecanoyl-[acyl-carrier protein]. 3-Oxostearoyl-[acp] + NADPH + H+ <=> (3R)-3-Hydroxyoctadecanoyl-[acyl-carrier protein] + NADP+ (R07763, EC 1.1.1.100). Catalysed by 3-oxoacyl-[acyl-carrier protein] reductase: AzCIB_1913, AzCIB_1615, AzCIB_1477, AzCIB_2310, AzCIB_2801, AzCIB_2415, AzCIB_2510, AzCIB_2466, AzCIB_2541.
  (3R)-3-Hydroxyoctadecanoyl-[acyl-carrier protein] <=> (2E)-Octadecenoyl-[acp]. (3R)-3-Hydroxyoctadecanoyl-[acyl-carrier protein] <=> (2E)-Octadecenoyl-[acp] + H2O (R07764, EC 2.3.1.-, 4.2.1.-). Catalysed by 3-hydroxyacyl-[acyl-carrier-protein] dehydratase: AzCIB_2214, AzCIB_1902.
  (2E)-Octadecenoyl-[acp] <=> Octadecanoyl-[acyl-carrier protein]. (2E)-Octadecenoyl-[acp] + NADH + H+ <=> Octadecanoyl-[acyl-carrier protein] + NAD+ (R07765, EC 1.3.1.9). Catalysed by enoyl-[acyl-carrier protein] reductase I: AzCIB_1559, AzCIB_1831.
  Long-chain fatty acid => Long-chain acyl-CoA. ATP + Long-chain fatty acid + CoA <=> AMP + Diphosphate + Long-chain acyl-CoA (R00390, EC 6.2.1.3). Catalysed by long-chain-fatty-acid---CoA ligase: AzCIB_4070, AzCIB_3050, AzCIB_1491.

[Other genes on the map]
  AzCIB_1764: phosphopantetheine-binding protein [K02078]
  AzCIB_1899: acyl carrier protein [K02078]
  AzCIB_2800: acyl carrier protein [K02078]
  AzCIB_3656: hypothetical protein [K02078]

[Modules complete in this genome]
  beta-Oxidation, acyl-CoA synthesis (M00086)
  Fatty acid biosynthesis, initiation (M00082)
  Fatty acid biosynthesis, elongation (M00083)
